Metabolic pathways - Balaenoptera acutorostrata scammoni (minke whale) (part 6 of 14)
KEGG pathway bacu01100
Organism: Balaenoptera acutorostrata scammoni (minke whale) (Eukaryotes > Animals > Mammals > Artiodactyla)
Derived from the reference map by orthology, which does not show that the pathway is active here.

Bile acid biosynthesis, cholesterol => cholate/chenodeoxycholate (module M00104, partly present)
20) 3alpha,7alpha-Dihydroxy-5beta-cholestan-26-al <=> 3alpha,7alpha-Dihydroxy-5beta-cholestanate. 3alpha,7alpha-Dihydroxy-5beta-cholestan-26-al + Oxygen + 2 H+ + 2 Reduced adrenal ferredoxin <=> 3alpha,7alpha-Dihydroxy-5beta-cholestanate + H2O + 2 Oxidized adrenal ferredoxin (R08760, EC 1.14.15.15). Catalysed by cholestanetriol 26-monooxygenase: 102999025.
21) 3alpha,7alpha-Dihydroxy-5beta-cholestanate <=> (25R)-3alpha,7alpha-Dihydroxy-5beta-cholestanoyl-CoA. 3alpha,7alpha-Dihydroxy-5beta-cholestanate + ATP + CoA <=> (25R)-3alpha,7alpha-Dihydroxy-5beta-cholestanoyl-CoA + AMP + Diphosphate (R08738, EC 6.2.1.7). Catalysed by solute carrier family 27 (fatty acid transporter), member 5: SLC27A5.
22) (25R)-3alpha,7alpha-Dihydroxy-5beta-cholestanoyl-CoA <=> (25S)-3alpha,7alpha-Dihydroxy-5beta-cholestanoyl-CoA (R08739, EC 5.1.99.4). Catalysed by alpha-methylacyl-CoA racemase: AMACR.
23) (25S)-3alpha,7alpha-Dihydroxy-5beta-cholestanoyl-CoA <=> (24E)-3alpha,7alpha-Dihydroxy-5beta-cholest-24-enoyl-CoA. (25S)-3alpha,7alpha-Dihydroxy-5beta-cholestanoyl-CoA + Acceptor <=> (24E)-3alpha,7alpha-Dihydroxy-5beta-cholest-24-enoyl-CoA + Reduced acceptor (R08740, EC 1.17.99.3). Catalysed by 3alpha,7alpha,12alpha-trihydroxy-5beta-cholestanoyl-CoA 24-hydroxylase: ACOX2.
24) (24E)-3alpha,7alpha-Dihydroxy-5beta-cholest-24-enoyl-CoA <=> (24R,25R)-3alpha,7alpha,24-Trihydroxy-5beta-cholestanoyl-CoA. Reaction R04809. No gene is listed for this step.
25) (24R,25R)-3alpha,7alpha,24-Trihydroxy-5beta-cholestanoyl-CoA <=> 3alpha,7alpha-Dihydroxy-5beta-24-oxocholestanoyl-CoA. Reaction R04810. No gene is listed for this step.
26) 3alpha,7alpha-Dihydroxy-5beta-24-oxocholestanoyl-CoA <=> Chenodeoxycholoyl-CoA. Propanoyl-CoA + Chenodeoxycholoyl-CoA <=> CoA + 3alpha,7alpha-Dihydroxy-5beta-24-oxocholestanoyl-CoA (R04811, EC 2.3.1.176). Catalysed by sterol carrier protein 2: SCP2.
27) Chenodeoxycholoyl-CoA <=> Chenodeoxycholate. Chenodeoxycholate + CoA <=> Chenodeoxycholoyl-CoA + H2O (R03974, EC 3.1.2.27). Catalysed by bile acid-CoA:amino acid N-acyltransferase: 103006095, BAAT; acyl-CoA thioesterase 8: ACOT8.

N-glycan precursor biosynthesis (module M00055, partly present)
1) Dolichyl phosphate <=> N-Acetyl-D-glucosaminyldiphosphodolichol. UDP-N-acetyl-alpha-D-glucosamine + Dolichyl phosphate <=> UMP + N-Acetyl-D-glucosaminyldiphosphodolichol (R05969, EC 2.7.8.15). Catalysed by UDP-N-acetylglucosamine--dolichyl-phosphate N-acetylglucosaminephosphotransferase: DPAGT1 (103017819).
2) N-Acetyl-D-glucosaminyldiphosphodolichol <=> N,N'-Chitobiosyldiphosphodolichol. UDP-N-acetyl-D-glucosamine + N-Acetyl-D-glucosaminyldiphosphodolichol <=> UDP + N,N'-Chitobiosyldiphosphodolichol (R05970, EC 2.4.1.141). Catalysed by beta-1,4-N-acetylglucosaminyltransferase: ALG14 (103012926).
3) N,N'-Chitobiosyldiphosphodolichol <=> (GlcNAc)2 (Man)1 (PP-Dol)1. GDP-D-mannose + N,N'-Chitobiosyldiphosphodolichol <=> GDP + G00003 (R05972, EC 2.4.1.142). Catalysed by beta-1,4-mannosyltransferase: ALG1 (103007281).
4) (GlcNAc)2 (Man)1 (PP-Dol)1 <=> (GlcNAc)2 (Man)2 (PP-Dol)1. GDP-D-mannose + G00003 <=> GDP + G00004 (R05973, EC 2.4.1.132). Catalysed by alpha-1,3/alpha-1,6-mannosyltransferase: ALG2 (102999901).
5) (GlcNAc)2 (Man)2 (PP-Dol)1 <=> (GlcNAc)2 (Man)3 (PP-Dol)1. GDP-D-mannose + G00004 <=> GDP + G00005 (R06238, EC 2.4.1.257). Catalysed by alpha-1,3/alpha-1,6-mannosyltransferase: ALG2.
6) (GlcNAc)2 (Man)3 (PP-Dol)1 <=> (GlcNAc)2 (Man)4 (PP-Dol)1. G00005 + GDP-D-mannose <=> G10526 + GDP (R06127, EC 2.4.1.131). Catalysed by alpha-1,2-mannosyltransferase: ALG11 (103002538).
7) (GlcNAc)2 (Man)4 (PP-Dol)1 <=> (GlcNAc)2 (Man)5 (PP-Dol)1. G10526 + GDP-D-mannose <=> G00006 + GDP (R06128, EC 2.4.1.131). Catalysed by alpha-1,2-mannosyltransferase: ALG11.
8) (GlcNAc)2 (Man)5 (PP-Dol)1 <=> (GlcNAc)2 (Man)6 (PP-Dol)1. Dolichyl phosphate D-mannose + G00006 <=> Dolichyl phosphate + G10595 (R06258, EC 2.4.1.258). Catalysed by alpha-1,3-mannosyltransferase: ALG3 (103005524).
9) (GlcNAc)2 (Man)6 (PP-Dol)1 <=> (GlcNAc)2 (Man)7 (PP-Dol)1. Dolichyl phosphate D-mannose + G10595 <=> Dolichyl phosphate + G10596 (R06259, EC 2.4.1.259). Catalysed by alpha-1,2-mannosyltransferase: ALG9 (103018179).
10) (GlcNAc)2 (Man)7 (PP-Dol)1 <=> (GlcNAc)2 (Man)8 (PP-Dol)1. Dolichyl phosphate D-mannose + G10596 <=> Dolichyl phosphate + G10597 (R06260, EC 2.4.1.260). Catalysed by alpha-1,6-mannosyltransferase: ALG12 (103004635).
11) (GlcNAc)2 (Man)8 (PP-Dol)1 <=> (GlcNAc)2 (Man)9 (PP-Dol)1. Dolichyl phosphate D-mannose + G10597 <=> Dolichyl phosphate + G00007 (R06261, EC 2.4.1.261). Catalysed by alpha-1,2-mannosyltransferase: ALG9.
12) From the substrate of step 1: Dolichyl phosphate <=> Dolichyl beta-D-glucosyl phosphate. UDP-glucose + Dolichyl phosphate <=> UDP + Dolichyl beta-D-glucosyl phosphate (R01005, EC 2.4.1.117). Catalysed by dolichyl-phosphate beta-glucosyltransferase: ALG5 (103016579).
13) Dolichyl beta-D-glucosyl phosphate + (GlcNAc)2 (Man)9 (PP-Dol)1 <=> (Glc)1 (GlcNAc)2 (Man)9 (PP-Dol)1. Dolichyl D-glucosyl phosphate + G00007 <=> Dolichyl phosphate + G10598 (R06262, EC 2.4.1.267). Catalysed by alpha-1,3-glucosyltransferase: ALG6 (103007399).
14) (Glc)1 (GlcNAc)2 (Man)9 (PP-Dol)1 <=> (Glc)2 (GlcNAc)2 (Man)9 (PP-Dol)1. Dolichyl D-glucosyl phosphate + G10598 <=> Dolichyl phosphate + G10599 (R06263, EC 2.4.1.265). Catalysed by alpha-1,3-glucosyltransferase: ALG8 (103014128).
15) (Glc)2 (GlcNAc)2 (Man)9 (PP-Dol)1 <=> (Glc)3 (GlcNAc)2 (Man)9 (PP-Dol)1. Dolichyl D-glucosyl phosphate + G10599 <=> Dolichyl phosphate + G00008 (R06264, EC 2.4.1.256). Catalysed by alpha-1,2-glucosyltransferase: ALG10 (103014173).

GPI-anchor biosynthesis, core oligosaccharide (module M00065, partly present)
1) 1-Phosphatidyl-D-myo-inositol <=> (GlcNAc)1 (Ino-P)1. UDP-N-acetyl-D-glucosamine + 1-Phosphatidyl-D-myo-inositol <=> UDP + G00143 (R05916, EC 2.4.1.198). Catalysed by phosphatidylinositol N-acetylglucosaminyltransferase subunit A: PIGA (103006554); phosphatidylinositol N-acetylglucosaminyltransferase subunit H: PIGH (103005843); phosphatidylinositol N-acetylglucosaminyltransferase subunit C: PIGC (102998267); phosphatidylinositol N-acetylglucosaminyltransferase subunit Q: PIGQ (103001748); phosphatidylinositol N-acetylglucosaminyltransferase subunit P: PIGP (103009632); dolichol phosphate-mannose biosynthesis regulatory protein: DPM2 (103004779).
2) (GlcNAc)1 (Ino-P)1 <=> (GlcN)1 (Ino-P)1. G00143 + H2O <=> G00144 + Acetate (R05917, EC 3.5.1.89). Catalysed by N-acetylglucosaminylphosphatidylinositol deacetylase: PIGL (102998131).
3) (GlcN)1 (Ino-P)1 <=> (GlcN)1 (Ino(acyl)-P)1. G00144 + Palmitoyl-CoA <=> G00145 + CoA (R05918, EC 2.3.-.-). Catalysed by glucosaminylphosphatidylinositol acyltransferase: PIGW (103014796).
4) (GlcN)1 (Ino(acyl)-P)1 <=> (GlcN)1 (Ino(acyl)-P)1 (Man)1. Dolichyl phosphate D-mannose + G00145 <=> Dolichyl phosphate + G00146 (R05919, EC 2.4.1.-). Catalysed by GPI mannosyltransferase 1 subunit M: PIGM (103008495); GPI mannosyltransferase 1 subunit X: PIGX (102999865).
5) (GlcN)1 (Ino(acyl)-P)1 (Man)1 <=> (GlcN)1 (Ino(acyl)-P)1 (Man)2. G00146 + Dolichyl phosphate D-mannose <=> G13128 + Dolichyl phosphate (R12350, EC 2.4.1.-). Catalysed by GPI mannosyltransferase 2: PIGV (103009468).
6) (GlcN)1 (Ino(acyl)-P)1 (Man)2 <=> (GlcN)1 (Ino(acyl)-P)1 (Man)2 (EtN)1 (P)1. G13128 + Phosphatidylethanolamine <=> G00148 + 1,2-Diacyl-sn-glycerol (R12351, EC 2.7.-.-). Catalysed by GPI ethanolamine phosphate transferase 1: PIGN (103013687).
7) (GlcN)1 (Ino(acyl)-P)1 (Man)2 (EtN)1 (P)1 <=> (GlcN)1 (Ino(acyl)-P)1 (Man)3 (EtN)1 (P)1. Dolichyl phosphate D-mannose + G00148 <=> Dolichyl phosphate + G00149 (R05922, EC 2.4.1.-). Catalysed by GPI mannosyltransferase 3: PIGB (103009111).
8) (GlcN)1 (Ino(acyl)-P)1 (Man)3 (EtN)1 (P)1 <=> (GlcN)1 (Ino(acyl)-P)1 (Man)3 (EtN)2 (P)2. Phosphatidylethanolamine + G00149 <=> 1,2-Diacyl-sn-glycerol + G13044 (R08107, EC 2.7.-.-). Catalysed by GPI ethanolamine phosphate transferase 2/3 subunit F: PIGF (103003356); GPI ethanolamine phosphate transferase 3 subunit O: PIGO (103016883).
9) (GlcN)1 (Ino(acyl)-P)1 (Man)3 (EtN)2 (P)2 <=> (GlcN)1 (Ino(acyl)-P)1 (Man)3 (EtN)3 (P)3. Phosphatidylethanolamine + G13044 <=> 1,2-Diacyl-sn-glycerol + G13152 (R12702, EC 2.7.-.-). Catalysed by GPI ethanolamine phosphate transferase 2/3 subunit F: PIGF; ethanolamine phosphate transferase 2 subunit G: PIGG (103016996).

Photorespiration (module M00532, partly present)
1) D-Ribulose 1,5-bisphosphate <=> 2-Phosphoglycolate + 3-Phospho-D-glycerate. Reaction R03140. No gene is listed for this step.
2) 2-Phosphoglycolate <=> Glycolate. 2-Phosphoglycolate + H2O <=> Glycolate + Orthophosphate (R01334, EC 3.1.3.18). Catalysed by phosphoglycolate phosphatase: PGP (103006687).
3) Glycolate + Oxygen <=> Glyoxylate + Hydrogen peroxide (R00475, EC 1.1.3.15). Catalysed by (S)-2-hydroxy-acid oxidase: HAO2 (103015620), HAO1 (103020531).
4) Hydrogen peroxide => Oxygen. 2 Hydrogen peroxide <=> Oxygen + 2 H2O (R00009, EC 1.11.1.6). Catalysed by catalase: CAT (103009998).
5) From the product of step 3: Glyoxylate + L-Glutamate <=> 2-Oxoglutarate + Glycine. Glycine + 2-Oxoglutarate <=> Glyoxylate + L-Glutamate (R00372, EC 2.6.1.44). Catalysed by alanine-glyoxylate transaminase / (R)-3-amino-2-methylpropionate-pyruvate transaminase: AGXT2 (103010921); alanine-glyoxylate transaminase / serine-glyoxylate transaminase / serine-pyruvate transaminase: AGXT (103010305).
- Alternative to step 5: Glyoxylate <=> Glycine. L-Alanine + Glyoxylate <=> Pyruvate + Glycine (R00369, EC 2.6.1.44). Catalysed by alanine-glyoxylate transaminase / (R)-3-amino-2-methylpropionate-pyruvate transaminase: AGXT2; alanine-glyoxylate transaminase / serine-glyoxylate transaminase / serine-pyruvate transaminase: AGXT.
6) Glycine <=> L-Serine. Reaction R00945 (SHMT1, SHMT2), as in step 1 of module M00141.
7) L-Serine + Glyoxylate <=> Hydroxypyruvate + Glycine (R00588, EC 2.6.1.45). Catalysed by alanine-glyoxylate transaminase / serine-glyoxylate transaminase / serine-pyruvate transaminase: AGXT.
8) Hydroxypyruvate <=> D-Glycerate. D-Glycerate + NAD+ <=> Hydroxypyruvate + NADH + H+ (R01388, EC 1.1.1.81). Catalysed by glyoxylate/hydroxypyruvate reductase: GRHPR (103010948). Alternatively: D-Glycerate + NADP+ <=> Hydroxypyruvate + NADPH + H+ (R01392, EC 1.1.1.79, 1.1.1.81). Catalysed by glyoxylate/hydroxypyruvate reductase: GRHPR.
9) D-Glycerate <=> 3-Phospho-D-glycerate. Reaction R01514. No gene is listed for this step.
10) From the product of step 7: Glycine <=> Ammonia. Reaction R01221 (GLDC, DLD, AMT, GCSH), as in step 4 of module M00621.

Tetrahydrofolate biosynthesis, GTP => THF (module M00126, partly present)
1) GTP <=> Formamidopyrimidine nucleoside triphosphate. Reaction R00428 (GCH1), as in step 1 of module M00842.
2) Formamidopyrimidine nucleoside triphosphate <=> 2,5-Diaminopyrimidine nucleoside triphosphate. Reaction R05046 (GCH1), as in step 2 of module M00842.
3) 2,5-Diaminopyrimidine nucleoside triphosphate <=> 2,5-Diamino-6-(5'-triphosphoryl-3',4'-trihydroxy-2'-oxopentyl)-amino-4-oxopyrimidine. Reaction R05048 (GCH1), as in step 3 of module M00842.
4) 2,5-Diamino-6-(5'-triphosphoryl-3',4'-trihydroxy-2'-oxopentyl)-amino-4-oxopyrimidine <=> 7,8-Dihydroneopterin 3'-triphosphate. Reaction R04639 (GCH1), as in step 4 of module M00842.
5) 7,8-Dihydroneopterin 3'-triphosphate <=> Dihydroneopterin phosphate. Reaction R04638. No gene is listed for this step.
6) Dihydroneopterin phosphate <=> 7,8-Dihydroneopterin. Reaction R04621. No gene is listed for this step.
- Alternative to steps 5-6: 7,8-Dihydroneopterin 3'-triphosphate <=> 7,8-Dihydroneopterin. 7,8-Dihydroneopterin 3'-triphosphate + 3 H2O <=> 7,8-Dihydroneopterin + 3 Orthophosphate (R04620, EC 3.1.3.1). Catalysed by alkaline phosphatase: ALPL (103006855), ALPI (103007583).
7) 7,8-Dihydroneopterin <=> 6-(Hydroxymethyl)-7,8-dihydropterin. Reaction R03504. No gene is listed for this step.
8) 6-(Hydroxymethyl)-7,8-dihydropterin <=> 6-Hydroxymethyl-7,8-dihydropterin diphosphate. Reaction R03503. No gene is listed for this step.
9) From the product of step 7: 6-(Hydroxymethyl)-7,8-dihydropterin <=> Dihydropteroate. Reaction R03066. No gene is listed for this step.
10) From the product of step 8: 6-Hydroxymethyl-7,8-dihydropterin diphosphate <=> Dihydropteroate. Reaction R03067. No gene is listed for this step.
11) Dihydropteroate <=> Dihydrofolate. ATP + Dihydropteroate + L-Glutamate <=> ADP + Orthophosphate + Dihydrofolate (R02237, EC 6.3.2.17). Catalysed by folylpolyglutamate synthase: FPGS (103007454).
12) Dihydrofolate <=> Tetrahydrofolate. Tetrahydrofolate + NAD+ <=> Dihydrofolate + NADH + H+ (R00936, EC 1.5.1.3). Catalysed by dihydrofolate reductase: 103002085, DHFR (103019848). Alternatively: Tetrahydrofolate + NADP+ <=> Dihydrofolate + NADPH + H+ (R00939, EC 1.5.1.3). Catalysed by dihydrofolate reductase: 103002085, DHFR.

De novo pyrimidine biosynthesis, glutamine (+ PRPP) => UMP (module M00051, partly present)
1) L-Glutamine <=> Carbamoyl phosphate. 2 ATP + L-Glutamine + HCO3- + H2O <=> 2 ADP + Orthophosphate + L-Glutamate + Carbamoyl phosphate (R00575, EC 6.3.5.5). Catalysed by carbamoyl-phosphate synthase / aspartate carbamoyltransferase / dihydroorotase: CAD (103012656).
2) Carbamoyl phosphate <=> N-Carbamoyl-L-aspartate. Carbamoyl phosphate + L-Aspartate <=> Orthophosphate + N-Carbamoyl-L-aspartate (R01397, EC 2.1.3.2). Catalysed by carbamoyl-phosphate synthase / aspartate carbamoyltransferase / dihydroorotase: CAD.
3) N-Carbamoyl-L-aspartate <=> (S)-Dihydroorotate. (S)-Dihydroorotate + H2O <=> N-Carbamoyl-L-aspartate (R01993, EC 3.5.2.3). Catalysed by carbamoyl-phosphate synthase / aspartate carbamoyltransferase / dihydroorotase: CAD.
4) (S)-Dihydroorotate <=> Orotate. (S)-Dihydroorotate + Quinone <=> Orotate + Hydroquinone (R01868, EC 1.3.5.2). Catalysed by dihydroorotate dehydrogenase: DHODH (103008925).
5) Orotate + 5-Phospho-alpha-D-ribose 1-diphosphate <=> Orotidine 5'-phosphate. Orotidine 5'-phosphate + Diphosphate <=> Orotate + 5-Phospho-alpha-D-ribose 1-diphosphate (R01870, EC 2.4.2.10). Catalysed by uridine monophosphate synthetase: UMPS (103010457).
6) Orotidine 5'-phosphate <=> UMP. Orotidine 5'-phosphate <=> UMP + CO2 (R00965, EC 4.1.1.23). Catalysed by uridine monophosphate synthetase: UMPS.

Malonate semialdehyde pathway, propanoyl-CoA => acetyl-CoA (module M00013, partly present)
1) Propanoyl-CoA <=> Propenoyl-CoA. Electron-transferring flavoprotein + Propanoyl-CoA <=> Reduced electron-transferring flavoprotein + Propenoyl-CoA (R04432, EC 1.3.8.1). Catalysed by butyryl-CoA dehydrogenase: ACADS. Alternatively: Propanoyl-CoA + Oxygen <=> Propenoyl-CoA + Hydrogen peroxide (R12356, EC 1.3.3.6). Catalysed by acyl-CoA oxidase: ACOX1, ACOX3.
2) Propenoyl-CoA <=> 3-Hydroxypropionyl-CoA. 3-Hydroxypropionyl-CoA <=> Propenoyl-CoA + H2O (R03045, EC 4.2.1.17). Catalysed by enoyl-CoA hydratase: ECHS1; enoyl-CoA hydratase / 3-hydroxyacyl-CoA dehydrogenase / 3,2-trans-enoyl-CoA isomerase: EHHADH; enoyl-CoA hydratase / long-chain 3-hydroxyacyl-CoA dehydrogenase: HADHA.
3) 3-Hydroxypropionyl-CoA <=> 3-Hydroxypropanoate. 3-Hydroxypropanoate + CoA <=> 3-Hydroxypropionyl-CoA + H2O (R03158, EC 3.1.2.4). Catalysed by 3-hydroxyisobutyryl-CoA hydrolase: HIBCH (103016387).
4) 3-Hydroxypropanoate <=> 3-Oxopropanoate. Reaction R01608. No gene is listed for this step.
5) 3-Oxopropanoate <=> Acetyl-CoA. 3-Oxopropanoate + CoA + NAD+ <=> Acetyl-CoA + CO2 + NADH + H+ (R00705, EC 1.2.1.18, 1.2.1.27). Catalysed by malonate-semialdehyde dehydrogenase (acetylating) / methylmalonate-semialdehyde dehydrogenase: ALDH6A1 (103009436). Alternatively: 3-Oxopropanoate + CoA + NADP+ <=> Acetyl-CoA + CO2 + NADPH + H+ (R00706, EC 1.2.1.18). Catalysed by malonate-semialdehyde dehydrogenase (acetylating) / methylmalonate-semialdehyde dehydrogenase: ALDH6A1.

Heme biosynthesis, bacteria, glutamyl-tRNA => coproporphyrin III => heme (module M00926, partly present)
1) L-Glutamyl-tRNA(Glu) <=> (S)-4-Amino-5-oxopentanoate. Reaction R04109. No gene is listed for this step.
2) (S)-4-Amino-5-oxopentanoate <=> 5-Aminolevulinate. Reaction R02272. No gene is listed for this step.
3) 5-Aminolevulinate <=> Porphobilinogen. Reaction R00036 (ALAD), as in step 2 of module M00868.
4) Porphobilinogen <=> Hydroxymethylbilane. Reaction R00084 (HMBS), as in step 3 of module M00868.
5) Hydroxymethylbilane <=> Uroporphyrinogen III. Reaction R03165 (UROS), as in step 4 of module M00868.
6) Uroporphyrinogen III <=> Coproporphyrinogen III. Reaction R03197 (UROD), as in step 5 of module M00868.
7) Coproporphyrinogen III <=> Coproporphyrin III. Coproporphyrinogen III + 3 Oxygen <=> Coproporphyrin III + 3 Hydrogen peroxide (R04178, EC 1.3.3.15). Catalysed by protoporphyrinogen/coproporphyrinogen III oxidase: PPOX.
8) Coproporphyrin III <=> Fe-coproporphyrin III. Fe-coproporphyrin III + 2 H+ <=> Coproporphyrin III + Fe2+ (R11329, EC 4.99.1.9). Catalysed by protoporphyrin/coproporphyrin ferrochelatase: FECH.
9) Fe-coproporphyrin III <=> Heme. Reaction R11522. No gene is listed for this step.

NAD biosynthesis, aspartate => quinolinate => NAD (module M00115, partly present)
1) L-Aspartate <=> Iminoaspartate. L-Aspartate + NAD+ <=> Iminoaspartate + NADH + H+ (R07410, EC 1.4.1.21). Catalysed by aspartate dehydrogenase: ASPDH (103008927). Alternatively: L-Aspartate + NADP+ <=> Iminoaspartate + NADPH + H+ (R07407, EC 1.4.1.21). Catalysed by aspartate dehydrogenase: ASPDH.
2) Iminoaspartate <=> Quinolinate. Reaction R04292. No gene is listed for this step.
3) Quinolinate <=> Nicotinate D-ribonucleotide. Reaction R03348 (QPRT), as in step 7 of module M00912.
4) Nicotinate D-ribonucleotide <=> Deamino-NAD+. Reaction R03005 (NMNAT2, NMNAT3, NMNAT1), as in step 8 of module M00912.
5) Deamino-NAD+ <=> NAD+. Reaction R00257 (NADSYN1), as in step 9 of module M00912.

Purine degradation, xanthine => urea (module M00546, partly present)
1) Xanthine <=> Urate. Reaction R02103 (XDH), as in step 7 of module M00958. Alternatively: Reaction R02107 (XDH), as in step 7 of module M00958.
2) Urate <=> 5-Hydroxyisourate. Urate + Oxygen + H2O <=> 5-Hydroxyisourate + Hydrogen peroxide (R02106, EC 1.7.3.3). Catalysed by urate oxidase: 103009966.
3) 5-Hydroxyisourate <=> 5-Hydroxy-2-oxo-4-ureido-2,5-dihydro-1H-imidazole-5-carboxylate. 5-Hydroxyisourate + H2O <=> 5-Hydroxy-2-oxo-4-ureido-2,5-dihydro-1H-imidazole-5-carboxylate (R06601, EC 3.5.2.17). Catalysed by 5-hydroxyisourate hydrolase: 102998311.
4) 5-Hydroxy-2-oxo-4-ureido-2,5-dihydro-1H-imidazole-5-carboxylate <=> (S)-Allantoin. Reaction R06604. No gene is listed for this step.
5) (S)-Allantoin <=> Allantoate. Reaction R02425. No gene is listed for this step.
6) Allantoate <=> Urea. Allantoate + H2O <=> (S)-Ureidoglycolate + Urea (R02422, EC 3.5.3.4). Catalysed by allantoicase: ALLC (103019206).

beta-Oxidation, peroxisome, VLCFA (module M00861, partly present)
1) (6Z,9Z,12Z,15Z,18Z,21Z)-Tetracosahexaenoyl-CoA => (2E,6Z,9Z,12Z,15Z,18Z,21Z)-Tetracosaheptaenoyl-CoA. (6Z,9Z,12Z,15Z,18Z,21Z)-Tetracosahexaenoyl-CoA + Oxygen <=> (2E,6Z,9Z,12Z,15Z,18Z,21Z)-Tetracosaheptaenoyl-CoA + Hydrogen peroxide (R07934, EC 1.3.3.6). Catalysed by acyl-CoA oxidase: ACOX1, ACOX3.
2) (2E,6Z,9Z,12Z,15Z,18Z,21Z)-Tetracosaheptaenoyl-CoA => (3R,6Z,9Z,12Z,15Z,18Z,21Z)-3-Hydroxytetracosahexaenoyl-CoA. Reaction R07935. No gene is listed for this step.
3) (3R,6Z,9Z,12Z,15Z,18Z,21Z)-3-Hydroxytetracosahexaenoyl-CoA => (6Z,9Z,12Z,15Z,18Z,21Z)-3-Oxotetracosahexaenoyl-CoA. Reaction R07936. No gene is listed for this step.
4) (6Z,9Z,12Z,15Z,18Z,21Z)-3-Oxotetracosahexaenoyl-CoA => (4Z,7Z,10Z,13Z,16Z,19Z)-Docosahexaenoyl-CoA. (4Z,7Z,10Z,13Z,16Z,19Z)-Docosahexaenoyl-CoA + Acetyl-CoA <=> CoA + (6Z,9Z,12Z,15Z,18Z,21Z)-3-Oxotetracosahexaenoyl-CoA (R07937, EC 2.3.1.16, 2.3.1.176). Catalysed by acetyl-CoA acyltransferase 1: ACAA1; sterol carrier protein 2: SCP2.
5) New starting compound: (6Z,9Z,12Z,15Z,18Z)-Tetracosapentaenoyl-CoA => (2E,6Z,9Z,12Z,15Z,18Z)-Tetracosahexaenoyl-CoA. (6Z,9Z,12Z,15Z,18Z)-Tetracosapentaenoyl-CoA + Oxygen <=> (2E,6Z,9Z,12Z,15Z,18Z)-Tetracosahexaenoyl-CoA + Hydrogen peroxide (R07950, EC 1.3.3.6). Catalysed by acyl-CoA oxidase: ACOX1, ACOX3.
6) (2E,6Z,9Z,12Z,15Z,18Z)-Tetracosahexaenoyl-CoA => (3R,6Z,9Z,12Z,15Z,18Z)-3-Hydroxytetracosapentaenoyl-CoA. Reaction R07951. No gene is listed for this step.
7) (3R,6Z,9Z,12Z,15Z,18Z)-3-Hydroxytetracosapentaenoyl-CoA => (6Z,9Z,12Z,15Z,18Z)-3-Oxotetracosapentaenoyl-CoA. Reaction R07952. No gene is listed for this step.
8) (6Z,9Z,12Z,15Z,18Z)-3-Oxotetracosapentaenoyl-CoA => (4Z,7Z,10Z,13Z,16Z)-Docosapentaenoyl-CoA. (4Z,7Z,10Z,13Z,16Z)-Docosapentaenoyl-CoA + Acetyl-CoA <=> CoA + (6Z,9Z,12Z,15Z,18Z)-3-Oxotetracosapentaenoyl-CoA (R07953, EC 2.3.1.16, 2.3.1.176). Catalysed by acetyl-CoA acyltransferase 1: ACAA1; sterol carrier protein 2: SCP2.

Lipoic acid biosynthesis, plants and bacteria, octanoyl-ACP => dihydrolipoyl-E2/H (module M00881, partly present)
1) Octanoyl-[acp] <=> [Lipoyl-carrier protein E2]-N6-octanoyl-L-lysine. Octanoyl-[acp] + Lipoyl-carrier protein E2 <=> [Lipoyl-carrier protein E2]-N6-octanoyl-L-lysine + Acyl-carrier protein (R12427, EC 2.3.1.181). Catalysed by lipoyltransferase 1: LIPT1.
2) [Lipoyl-carrier protein E2]-N6-octanoyl-L-lysine <=> Enzyme N6-(dihydrolipoyl)lysine. [Lipoyl-carrier protein E2]-N6-octanoyl-L-lysine + [Fe-S] cluster scaffold protein carrying a [4Fe-4S]2+ cluster + 2 S-Adenosyl-L-methionine + 2 Reduced [2Fe-2S] ferredoxin + 8 H+ <=> Enzyme N6-(dihydrolipoyl)lysine + [Fe-S] cluster scaffold protein + 2 Hydrogen sulfide + 4 Fe2+ + 2 L-Methionine + 2 5'-Deoxyadenosine + 2 Oxidized [2Fe-2S] ferredoxin (R12423, EC 2.8.1.8). Catalysed by lipoyl synthase: LIAS.
3) From the substrate of step 1: Octanoyl-[acp] <=> [Glycine cleavage system H]-N6-octanoyl-L-lysine. Reaction R12428 (LIPT2), as in step 1 of module M00883.
4) [Glycine cleavage system H]-N6-octanoyl-L-lysine <=> Dihydrolipoylprotein. Reaction R12424 (LIAS), as in step 2 of module M00883.

Glycosaminoglycan biosynthesis, linkage tetrasaccharide (module M00057, partly present)
1) [Protein]-L-serine <=> (Xyl)1 (Ser)1. UDP-D-xylose + [Protein]-L-serine <=> UDP + G00154 (R05925, EC 2.4.2.26). Catalysed by protein xylosyltransferase: XYLT1 (103016087), XYLT2 (103016682).
2) (Xyl)1 (Ser)1 <=> (Gal)1 (Xyl)1 (Ser)1. UDP-D-galactose + G00154 <=> UDP + G00155 (R05926, EC 2.4.1.133). Catalysed by xylosylprotein 4-beta-galactosyltransferase: B4GALT7 (102998185).
3) (Gal)1 (Xyl)1 (Ser)1 <=> (Gal)2 (Xyl)1 (Ser)1. Reaction R05927. No gene is listed for this step.
4) (Gal)2 (Xyl)1 (Ser)1 <=> (Gal)2 (GlcA)1 (Xyl)1 (Ser)1. UDP-D-glucuronate + G00156 <=> UDP + G00157 (R05928, EC 2.4.1.135). Catalysed by galactosylgalactosylxylosylprotein 3-beta-glucuronosyltransferase 3: B3GAT3 (103002629).

C21-Steroid hormone biosynthesis, progesterone => corticosterone/aldosterone (module M00108, partly present)
1) Progesterone <=> 11-Deoxycorticosterone. Progesterone + [Reduced NADPH---hemoprotein reductase] + Oxygen <=> 11-Deoxycorticosterone + [Oxidized NADPH---hemoprotein reductase] + H2O (R02213, EC 1.14.14.16). Catalysed by steroid 21-monooxygenase: 103003841.
2) 11-Deoxycorticosterone <=> Corticosterone. 11-Deoxycorticosterone + 2 Reduced ferredoxin + Oxygen + 2 H+ <=> Corticosterone + 2 Oxidized ferredoxin + H2O (R03851, EC 1.14.15.4). Catalysed by steroid 11beta-monooxygenase: 103009357.
3) Corticosterone <=> 18-Hydroxycorticosterone. Reaction R03262. No gene is listed for this step.
4) 18-Hydroxycorticosterone <=> Aldosterone. Reaction R03263. No gene is listed for this step.

Phosphatidylethanolamine (PE) biosynthesis, PA => PS => PE (module M00093, partly present)
1) Phosphatidate <=> CDP-diacylglycerol. CTP + Phosphatidate <=> Diphosphate + CDP-diacylglycerol (R01799, EC 2.7.7.41). Catalysed by phosphatidate cytidylyltransferase: CDS2 (102999418), CDS1 (103014156).
2) CDP-diacylglycerol <=> Phosphatidylserine. Reaction R01800. No gene is listed for this step.
3) Phosphatidylserine <=> Phosphatidylethanolamine. Phosphatidylserine <=> Phosphatidylethanolamine + CO2 (R02055, EC 4.1.1.65). Catalysed by phosphatidylserine decarboxylase: PISD (103012272).

Further reactions
- Obtusifoliol <=> 4alpha-Methyl-5alpha-ergosta-8,14,24(28)-trien-3beta-ol. Obtusifoliol + 3 [Reduced NADPH---hemoprotein reductase] + 3 Oxygen <=> 4alpha-Methyl-5alpha-ergosta-8,14,24(28)-trien-3beta-ol + Formate + 3 [Oxidized NADPH---hemoprotein reductase] + 4 H2O (R05731, EC 1.14.14.154). Catalysed by sterol 14alpha-demethylase: 103016503.
- 4alpha-Methyl-5alpha-ergosta-8,14,24(28)-trien-3beta-ol <=> 4alpha-Methylfecosterol. 4alpha-Methyl-5alpha-ergosta-8,14,24(28)-trien-3beta-ol + NADPH + H+ <=> 4alpha-Methylfecosterol + NADP+ (R07483, EC 1.3.1.70). Catalysed by Delta14-sterol reductase: TM7SF2.
- 4alpha-Methylfecosterol <=> 24-Methylenelophenol (R07484, EC 5.3.3.5). Catalysed by cholestenol Delta-isomerase: EBP.
- Delta7-Avenasterol <=> 5-Dehydroavenasterol. Delta7-Avenasterol + 2 Ferrocytochrome b5 + Oxygen + 2 H+ <=> 5-Dehydroavenasterol + 2 Ferricytochrome b5 + 2 H2O (R07486, EC 1.14.19.20). Catalysed by Delta7-sterol 5-desaturase: SC5D.
- 5-Dehydroavenasterol <=> Isofucosterol (R07487, EC 1.3.1.21). Catalysed by 7-dehydrocholesterol reductase: DHCR7.
- Isofucosterol <=> beta-Sitosterol. Isofucosterol + NADPH + H+ <=> beta-Sitosterol + NADP+ (R07488, EC 1.3.1.-). Catalysed by Delta24-sterol reductase: DHCR24.
- Episterol <=> 5-Dehydroepisterol. Episterol + 2 Ferrocytochrome b5 + Oxygen + 2 H+ <=> 5-Dehydroepisterol + 2 Ferricytochrome b5 + 2 H2O (R07491, EC 1.14.19.20). Catalysed by Delta7-sterol 5-desaturase: SC5D.
- 5-Dehydroepisterol <=> 24-Methylenecholesterol (R07492, EC 1.3.1.21). Catalysed by 7-dehydrocholesterol reductase: DHCR7.
- 24-Methylenecholesterol <=> Campesterol. 24-Methylenecholesterol + NADPH + H+ <=> Campesterol + NADP+ (R07493, EC 1.3.1.-). Catalysed by Delta24-sterol reductase: DHCR24.
- (3S)-Citramalyl-CoA <=> Acetyl-CoA + Pyruvate (R00237, EC 4.1.3.25). Catalysed by (S)-citramalyl-CoA lyase: CLYBL (102997969).
- OPC8-CoA <=> trans-2-Enoyl-OPC8-CoA. OPC8-CoA + FAD <=> trans-2-Enoyl-OPC8-CoA + FADH2 (R07888, EC 1.3.3.6). Catalysed by acyl-CoA oxidase: ACOX1, ACOX3.
- 3-Oxo-OPC8-CoA <=> OPC6-CoA. OPC6-CoA + Acetyl-CoA <=> CoA + 3-Oxo-OPC8-CoA (R07891, EC 2.3.1.16). Catalysed by acetyl-CoA acyltransferase 1: ACAA1.
- OPC6-CoA <=> trans-2-Enoyl-OPC6-CoA. OPC6-CoA + FAD <=> trans-2-Enoyl-OPC6-CoA + FADH2 (R07892, EC 1.3.3.6). Catalysed by acyl-CoA oxidase: ACOX1, ACOX3.
- 3-Oxo-OPC6-CoA <=> OPC4-CoA. OPC4-CoA + Acetyl-CoA <=> CoA + 3-Oxo-OPC6-CoA (R07895, EC 2.3.1.16). Catalysed by acetyl-CoA acyltransferase 1: ACAA1.
- OPC4-CoA <=> trans-2-Enoyl-OPC4-CoA. OPC4-CoA + FAD <=> trans-2-Enoyl-OPC4-CoA + FADH2 (R07896, EC 1.3.3.6). Catalysed by acyl-CoA oxidase: ACOX1, ACOX3.
- 3-Oxo-OPC4-CoA <=> (+)-7-Isojasmonic acid CoA. (+)-7-Isojasmonic acid CoA + Acetyl-CoA <=> CoA + 3-Oxo-OPC4-CoA (R07899, EC 2.3.1.16). Catalysed by acetyl-CoA acyltransferase 1: ACAA1.
- Pyruvate <=> Oxaloacetate. ATP + Pyruvate + HCO3- <=> ADP + Orthophosphate + Oxaloacetate (R00344, EC 6.4.1.1). Catalysed by pyruvate carboxylase: PC (103015813).
- Citrate <=> Acetyl-CoA. ATP + Citrate + CoA <=> ADP + Orthophosphate + Acetyl-CoA + Oxaloacetate (R00352, EC 2.3.3.8). Catalysed by ATP citrate (pro-S)-lyase: ACLY (103003294), 103009790.
- (2S)-Ethylmalonyl-CoA <=> (2R)-Ethylmalonyl-CoA (R09979, EC 5.1.99.1). Catalysed by methylmalonyl-CoA/ethylmalonyl-CoA epimerase: MCEE.
- 2-Oxoglutarate <=> L-Glutamate. L-Glutamate + NADP+ + H2O <=> 2-Oxoglutarate + Ammonia + NADPH + H+ (R00248, EC 1.4.1.3). Catalysed by glutamate dehydrogenase (NAD(P)+): GLUD1 (103003280).
- D-Erythrose 4-phosphate + Glycerone phosphate <=> Sedoheptulose 1,7-bisphosphate. Sedoheptulose 1,7-bisphosphate <=> Glycerone phosphate + D-Erythrose 4-phosphate (R01829, EC 4.1.2.13). Catalysed by fructose-bisphosphate aldolase, class I: ALDOC, ALDOA, ALDOB.
- 3-Methyl-2-oxobutanoic acid <=> L-Valine. L-Valine + 2-Oxoglutarate <=> 3-Methyl-2-oxobutanoic acid + L-Glutamate (R01214, EC 2.6.1.42). Catalysed by branched-chain amino acid aminotransferase: BCAT1, BCAT2.
- (S)-3-Methyl-2-oxopentanoic acid <=> L-Isoleucine. L-Isoleucine + 2-Oxoglutarate <=> (S)-3-Methyl-2-oxopentanoic acid + L-Glutamate (R02199, EC 2.6.1.42). Catalysed by branched-chain amino acid aminotransferase: BCAT1, BCAT2.
- D-Glycerate <=> 2-Phospho-D-glycerate. D-Glycerate + ATP <=> 2-Phospho-D-glycerate + ADP (R08572, EC 2.7.1.165). Catalysed by glycerate 2-kinase: GLYCTK (103011424).
- L-Glutamate <=> L-Glutamyl-tRNA(Glu). tRNA(Glu) + L-Glutamate + ATP <=> L-Glutamyl-tRNA(Glu) + Diphosphate + AMP (R05578, EC 6.1.1.17). Catalysed by glutamyl-tRNA synthetase: EARS2 (103003588); bifunctional glutamyl/prolyl-tRNA synthetase: EPRS1 (102998756).
- Malonyl-[acp] methyl ester <=> 3-Ketoglutaryl-[acp] methyl ester. Malonyl-[acp] methyl ester + Malonyl-[acyl-carrier protein] <=> 3-Ketoglutaryl-[acp] methyl ester + CO2 + Acyl-carrier protein (R10115, EC 2.3.1.179). Catalysed by 3-oxoacyl-[acyl-carrier-protein] synthase II: OXSM.
